Pentose phosphate pathway in Peptoniphilus duerdenii ATCC BAA-1640
Subsystem of 862517.3 (emmamglass/ProbioticsAndWomensHealth), a genome-scale metabolic model of Peptoniphilus duerdenii ATCC BAA-1640. It holds 11 reactions and 11 genes.
The model file names no subsystems; reactions are grouped by the subsystem or pathway that their identifiers have in BiGG, VMH, KEGG or MetaCyc, so a group may be only a fragment of its pathway.
The model names genes by KEGG entries, such as salx:SALLE_v1c03860. These are probably homologs, not this organism's own genes.

- Ribose 1-phosphate <=> alpha-D-Ribose 5-phosphate in the cytosol. Phosphoglucomutase (EC 5.4.2.2, 5.4.2.7), encoded by salx:SALLE_v1c03860 or ped:ING2D1G_0633.
- D-Xylulose5-phosphate + alpha-D-Ribose 5-phosphate <=> Glyceraldehyde3-phosphate + Sedoheptulose7-phosphate in the cytosol. Transketolase (EC 2.2.1.1), encoded by ped:ING2D1G_0333.
- D-Xylulose5-phosphate + D-Erythrose4-phosphate <=> Glyceraldehyde3-phosphate + 6-O-phosphonato-beta-D-fructofuranose in the cytosol. D-Fructose 6-phosphate:D-glyceraldehyde-3-phosphate glycolaldehyde transferase (EC 2.2.1.1), encoded by ped:ING2D1G_0333.
- deoxyribose-5-phosphate <=> Acetaldehyde + Glyceraldehyde3-phosphate in the cytosol. 2-Deoxy-D-Ribose-5-Phosphate Acetaldehyde-Lyase (D-Glyceraldehyde-3-Phosphate-Forming) (EC 4.1.2.4), encoded by top:TOPB45_1464 or ccoh:SAMEA4530647_1747.
- Glyceraldehyde3-phosphate + Sedoheptulose7-phosphate <=> D-fructose-6-phosphate + D-Erythrose4-phosphate in the cytosol. Transaldolase (EC 2.2.1.2), encoded by phar:NCTC13077_00830.
- 2-keto-3-deoxygluconate + ATP <=> 2-Dehydro-3-deoxy-D-galactonate 6-phosphate + ADP + H+ in the cytosol. ATP:2-dehydro-3-deoxy-D-gluconate 6-phosphotransferase (EC 2.7.1.45), encoded by llp:GH975_03455.
- ATP + D-Ribose <=> ADP + H+ + ribose-5-phosphate in the cytosol. Ribokinase (EC 2.7.1.15), encoded by csh:Closa_3281.
- ribose-5-phosphate <=> D-Ribulose5-phosphate in the cytosol. 5-phosphoribose isomerase (EC 5.3.1.6), encoded by ped:ING2D1G_0498.
- D-Ribulose5-phosphate <=> D-Xylulose5-phosphate in the cytosol. Erythrose-4-Phosphate Epimerase (EC 5.1.3.1), encoded by phar:NCTC13077_00769.
- ATP + ribose-5-phosphate <=> AMP + H+ + PRPP in the cytosol. 5-phosphoribose pyrophosphorylase (EC 2.7.6.1), encoded by phar:NCTC13077_01217.
- ADP + H+ + deoxyribose-5-phosphate <=> Thyminose + ATP in the cytosol. Deoxyribokinase (EC 2.7.1.15), encoded by csh:Closa_3281.